One subsystem of Path2Models BMID000000140613, a genome-scale metabolic model of Haemophilus parasuis serovar 5 (strain SH0165): 23 reactions and 7 genes.
The model assigns no subsystems; reactions are grouped by the KEGG pathway of their KEGG reaction, so a group may be only a fragment of its pathway. Arrows are two-way because the pipeline did not curate directions.

1. (S)-3-Hydroxybutanoyl-CoA:NAD+ oxidoreductase, EC 1.1.1.157, 1.1.1.211, 1.1.1.35
   H(+) + NADH(2-) + acetoacetyl-CoA(4-) <-> (S)-3-hydroxybutanoyl-CoA(4-) + NAD(+)  (intracellular)
   Genes: HAPS_0676
   KEGG R01975

2. (S)-3-Hydroxybutanoyl-CoA hydro-lyase, EC 4.2.1.-, 4.2.1.116, 4.2.1.17, 4.2.1.55
   H2O + crotonoyl-CoA(4-) <-> (S)-3-hydroxybutanoyl-CoA(4-)  (intracellular)
   Genes: HAPS_0676 or MetaCyc_GH24_909_MONOMER
   KEGG R03026

3. (S)-3-Hydroxybutanoyl-CoA 3-epimerase, EC 5.1.2.3
   (R)-3-hydroxybutanoyl-CoA(4-) <-> (S)-3-hydroxybutanoyl-CoA(4-)  (intracellular)
   Genes: HAPS_0676
   KEGG R03276

4. (S)-hydroxyhexanoyl-CoA:NAD+ oxidoreductase, EC 1.1.1.211, 1.1.1.35
   H(+) + NADH(2-) + 3-oxohexanoyl-CoA <-> (S)-3-hydroxyhexanoyl-CoA + NAD(+)  (intracellular)
   Genes: HAPS_0676
   KEGG R04748

5. (S)-Hydroxyhexanoyl-CoA hydro-lyase, EC 4.2.1.-, 4.2.1.17, 4.2.1.74
   H2O + trans-hex-2-enoyl-CoA <-> (S)-3-hydroxyhexanoyl-CoA  (intracellular)
   Genes: HAPS_0676
   KEGG R04749

6. (S)-hydroxyoctanoyl-CoA:NAD+ oxidoreductase, EC 1.1.1.211, 1.1.1.35
   H(+) + NADH(2-) + 3-oxooctanoyl-CoA <-> (S)-3-hydroxyoctanoyl-CoA + NAD(+)  (intracellular)
   Genes: HAPS_0676
   KEGG R04745

7. (S)-Hydroxyoctanoyl-CoA hydro-lyase, EC 4.2.1.17, 4.2.1.74
   H2O + trans-oct-2-enoyl-CoA <-> (S)-3-hydroxyoctanoyl-CoA  (intracellular)
   Genes: HAPS_0676
   KEGG R04746

8. (S)-hydroxydecanoyl-CoA:NAD+ oxidoreductase, EC 1.1.1.211, 1.1.1.35
   H(+) + NADH(2-) + 3-oxodecanoyl-CoA <-> (S)-3-hydroxydecanoyl-CoA + NAD(+)  (intracellular)
   Genes: HAPS_0676
   KEGG R04743

9. (S)-Hydroxydecanoyl-CoA hydro-lyase, EC 4.2.1.17, 4.2.1.74
   H2O + trans-dec-2-enoyl-CoA <-> (S)-3-hydroxydecanoyl-CoA  (intracellular)
   Genes: HAPS_0676 or MetaCyc_GH24_909_MONOMER
   KEGG R04744

10. (S)-3-hydroxydodecanoyl-CoA:NAD+ oxidoreductase, EC 1.1.1.211, 1.1.1.35
   H(+) + NADH(2-) + 3-oxolauroyl-CoA <-> (S)-3-hydroxylauroyl-CoA + NAD(+)  (intracellular)
   Genes: HAPS_0676
   KEGG R04741

11. (S)-3-Hydroxydodecanoyl-CoA hydro-lyase, EC 4.2.1.17, 4.2.1.74
   H2O + trans-dodec-2-enoyl-CoA(4-) <-> (S)-3-hydroxylauroyl-CoA  (intracellular)
   Genes: HAPS_0676
   KEGG R04170

12. (S)-3-Hydroxytetradecanoyl-CoA:NAD+ oxidoreductase, EC 1.1.1.211, 1.1.1.35
   H(+) + NADH(2-) + 3-oxotetradecanoyl-CoA <-> (S)-3-hydroxytetradecanoyl-CoA + NAD(+)  (intracellular)
   Genes: HAPS_0676
   KEGG R04739

13. (S)-3-Hydroxytetradecanoyl-CoA hydro-lyase, EC 4.2.1.17, 4.2.1.74
   H2O + trans-tetradec-2-enoyl-CoA <-> (S)-3-hydroxytetradecanoyl-CoA  (intracellular)
   Genes: HAPS_0676
   KEGG R04740

14. (S)-3-Hydroxyhexadecanoyl-CoA:NAD+ oxidoreductase, EC 1.1.1.211, 1.1.1.35
   H(+) + NADH(2-) + 3-oxopalmitoyl-CoA(4-) <-> NAD(+) + (S)-3-hydroxypalmitoyl-CoA  (intracellular)
   Genes: HAPS_0676
   KEGG R04737

15. (S)-3-Hydroxyhexadecanoyl-CoA hydro-lyase, EC 4.2.1.17, 4.2.1.74
   H2O + (E)-hexadec-2-enoyl-CoA <-> (S)-3-hydroxypalmitoyl-CoA  (intracellular)
   Genes: HAPS_0676
   KEGG R04738

16. cis,cis-3,6-Dodecadienoyl-CoA delta3-cis-delta2-trans-isomerase, EC 5.3.3.8
   trans,cis-Lauro-2,6-dienoyl-CoA <-> cis,cis-3,6-Dodecadienoyl-CoA  (intracellular)
   Genes: HAPS_0676
   KEGG R04756

17. butanoyl-CoA:acetyl-CoA C-butanoyltransferase, EC 2.3.1.155, 2.3.1.16, 2.3.1.9
   CoA + 3-oxohexanoyl-CoA <-> acetyl-CoA(4-) + butanoyl-CoA  (intracellular)
   Genes: HAPS_0677
   KEGG R01177

18. Hexanoyl-CoA:acetyl-CoA C-acyltransferase, EC 2.3.1.155, 2.3.1.16, 2.3.1.9
   CoA + 3-oxooctanoyl-CoA <-> acetyl-CoA(4-) + hexanoyl-CoA  (intracellular)
   Genes: HAPS_0677
   KEGG R04747

19. Octanoyl-CoA:acetyl-CoA C-acyltransferase, EC 2.3.1.155, 2.3.1.16, 2.3.1.9
   CoA + 3-oxodecanoyl-CoA <-> acetyl-CoA(4-) + octanoyl-CoA(4-)  (intracellular)
   Genes: HAPS_0677
   KEGG R03778

20. Decanoyl-CoA:acetyl-CoA C-acyltransferase, EC 2.3.1.155, 2.3.1.16, 2.3.1.9
   CoA + 3-oxolauroyl-CoA <-> acetyl-CoA(4-) + decanoyl-CoA  (intracellular)
   Genes: HAPS_0677
   KEGG R04742

21. Lauroyl-CoA:acetyl-CoA C-acyltransferase, EC 2.3.1.155, 2.3.1.16, 2.3.1.9
   CoA + 3-oxotetradecanoyl-CoA <-> acetyl-CoA(4-) + lauroyl-CoA(4-)  (intracellular)
   Genes: HAPS_0677
   KEGG R03858

22. myristoyl-CoA:acetylCoA C-myristoyltransferase, EC 2.3.1.155, 2.3.1.16, 2.3.1.9
   CoA + 3-oxopalmitoyl-CoA(4-) <-> acetyl-CoA(4-) + myristoyl-CoA(4-)  (intracellular)
   Genes: HAPS_0677
   KEGG R03991

23. Palmitate:CoA ligase (AMP-forming), EC 6.2.1.12, 6.2.1.3
   diphosphate(3-) + AMP + palmitoyl-CoA <-> palmitate + CoA + ATP  (intracellular)
   Genes: HAPS_0217 or HAPS_1695 or MetaCyc_GH24_217_MONOMER or MetaCyc_GH24_1695_MONOMER
   KEGG R01280

Genes: HAPS_0676, MetaCyc_GH24_909_MONOMER, HAPS_0677, HAPS_0217, HAPS_1695, MetaCyc_GH24_217_MONOMER, MetaCyc_GH24_1695_MONOMER

Subsystem: Fatty acid degradation